# Chlorocyclohexane and chlorobenzene degradation - Exiguobacterium sp. N4-1P
KEGG pathway exi00361
Organism: Exiguobacterium sp. N4-1P (Prokaryotes > Bacteria > Bacilli > Exiguobacterium)
Derived from the reference map by orthology, which does not show that the pathway is active here.
Only part of this genome's gene assignments is listed here.
Class: Metabolism > Xenobiotics biodegradation and metabolism

[Reactions]
  Chloroacetic acid => Glycolate. Chloroacetic acid + H2O <=> Glycolate + Hydrochloric acid (R05287, EC 3.8.1.2). Catalysed by 2-haloacid dehalogenase: A0126_00855.
